Glycolysis / Gluconeogenesis in an organism or community that the file does not name
Subsystem of ML_bin_9_pep (JianfengLiu1/Biohydrogen_GEMs_iMeta), a genome-scale metabolic model of an organism or community that the file does not name. It holds 18 reactions and 21 genes.
The model file names no subsystems; reactions are grouped by the subsystem or pathway that their identifiers have in BiGG, VMH, KEGG or MetaCyc, so a group may be only a fragment of its pathway.

1. Enolase, EC 4.2.1.11
   D-Glycerate 2-phosphate <-> H2O + Phosphoenolpyruvate  (cytosol)
   Genes: ML_bin_9_GM001821
   Rhea 10164, 10165; KEGG R00658; MetaNetX MNXR97932

2. Glucose-1-phosphatase, EC 3.1.3.10
   D-Glucose 1-phosphate + H2O -> D-Glucose + Phosphate  (cytosol)
   Genes: ML_bin_9_GM001739
   Rhea 19933, 19934; KEGG R00304; MetaNetX MNXR99844

3. Aldose 1-epimerase (glucose)
   D-Glucose (glc__bD_c) <-> D-Glucose (glc__D_c)  (cytosol)
   MetaNetX MNXR138465

4. Hexokinase (D-glucose:ATP), EC 2.7.1.1, 2.7.1.2
   ATP + D-Glucose -> ADP + D-Glucose 6-phosphate + H+  (cytosol)
   Genes: ML_bin_9_GM001491
   Rhea 17825, 17826; KEGG R00299; MetaNetX MNXR100612

5. Glycine-cleavage complex, EC 1.8.1.4
   Dihydrolipolprotein H2S2X + NAD+ -> H+ + Lipoylprotein S2X + NADH  (cytosol)
   Genes: ML_bin_9_GM000597 or (ML_bin_9_GM001414 and ML_bin_9_GM001415)
   KEGG R03815; MetaNetX MNXR100069

6. Glucose-1-phosphate adenylyltransferase, EC 2.7.7.27
   ATP + D-Glucose 1-phosphate + H+ -> ADPglucose + Diphosphate  (cytosol)
   Genes: ML_bin_9_GM000520
   Rhea 12120, 12121; KEGG R00948; MetaNetX MNXR100243

7. L-lactate dehydrogenase, EC 1.1.1.27
   L-Lactate + NAD+ <-> H+ + NADH + Pyruvate  (cytosol)
   Genes: ML_bin_9_GM001598
   Rhea 23444, 23445; KEGG R00703; MetaNetX MNXR101040

8. Pyruvate dehydrogenase, EC 1.2.1.51, 1.2.4.1, 1.8.1.4, 2.3.1.12
   CoA + NAD+ + Pyruvate -> Acetyl-CoA + CO2 + NADH  (cytosol)
   Genes: ML_bin_9_GM000597 or (ML_bin_9_GM000597 and ML_bin_9_GM000598)
   Rhea 28042, 28043; KEGG R00209; MetaNetX MNXR102425

9. Pyruvate-ferredoxin oxidoreductase, EC 1.2.7.1, 1.2.7.11
   CoA + 2 Oxidized ferredoxin + Pyruvate -> Acetyl-CoA + CO2 + 2 Reduced ferredoxin + H+  (cytosol)
   Genes: ML_bin_9_GM000027 and ML_bin_9_GM000875 and ML_bin_9_GM001147
   KEGG R01196; MetaNetX MNXR103066

10. Phosphoenolpyruvate carboxykinase (GTP), EC 4.1.1.32
   GTP + Oxaloacetate -> CO2 + GDP + Phosphoenolpyruvate  (cytosol)
   Genes: ML_bin_9_GM000404
   Rhea 10388, 10389; KEGG R00431; MetaNetX MNXR102487

11. Phosphoglycerate mutase, EC 5.4.2.1, 5.4.2.11, 5.4.2.12
   D-Glycerate 2-phosphate <-> 3-Phospho-D-glycerate  (cytosol)
   Genes: ML_bin_9_GM001200
   Rhea 15901, 15902; KEGG R01518; MetaNetX MNXR102547

12. Phosphoglycerate kinase, EC 2.7.2.3
   3-Phospho-D-glycerate + ATP <-> 3-Phospho-D-glyceroyl phosphate + ADP  (cytosol)
   Genes: ML_bin_9_GM001823
   Rhea 14801, 14802; KEGG R01512; MetaNetX MNXR102538

13. Glyceraldehyde-3-phosphate dehydrogenase, EC 1.2.1.12, 1.2.1.59
   Glyceraldehyde 3-phosphate + NAD+ + Phosphate <-> 3-Phospho-D-glyceroyl phosphate + H+ + NADH  (cytosol)
   Genes: ML_bin_9_GM001824
   Rhea 10300, 10301; KEGG R01061; MetaNetX MNXR100040

14. Glyceraldehyde-3-phosphate dehydrogenase (NAD(P)+) (phosphorylating), EC 1.2.1.13, 1.2.1.59
   3-Phospho-D-glyceroyl phosphate + H+ + NADPH -> Glyceraldehyde 3-phosphate + NADP+ + Phosphate  (cytosol)
   Genes: ML_bin_9_GM001824
   Rhea 10296, 10297; KEGG R01063; MetaNetX MNXR100041

15. Fructose-bisphosphate aldolase, EC 4.1.2.13
   D-Fructose 1,6-bisphosphate <-> Dihydroxyacetone phosphate + Glyceraldehyde 3-phosphate  (cytosol)
   Genes: ML_bin_9_GM000594 or ML_bin_9_GM001179
   Rhea 14729, 14730; KEGG R01068; MetaNetX MNXR99459

16. Triose-phosphate isomerase, EC 5.3.1.1
   Dihydroxyacetone phosphate <-> Glyceraldehyde 3-phosphate  (cytosol)
   Genes: ML_bin_9_GM001822 or ML_bin_9_GM001823
   Rhea 18585, 18586; KEGG R01015; MetaNetX MNXR104918

17. Fructose-bisphosphatase, EC 3.1.3.11
   D-Fructose 1,6-bisphosphate + H2O -> D-Fructose 6-phosphate + Phosphate  (cytosol)
   Genes: ML_bin_9_GM001739
   Rhea 11064, 11065; MetaNetX MNXR99465

18. Phosphofructokinase, EC 2.7.1.11
   ATP + D-Fructose 6-phosphate -> ADP + D-Fructose 1,6-bisphosphate + H+  (cytosol)
   Genes: ML_bin_9_GM000599 or ML_bin_9_GM001063
   Rhea 16109, 16110; MetaNetX MNXR102507